Cobalamin synthesis in Salmonella enterica subsp. enterica serovar Typhimurium str. LT2
Subsystem of Salmonella typhimurium LT2 SEED model (ModelSEED/ProjectNotebooks), a genome-scale metabolic model of Salmonella enterica subsp. enterica serovar Typhimurium str. LT2. It holds 7 reactions and 8 genes.

1. L-threonine-O-3-phosphate carboxy-lyase (rxn04385), EC 4.1.1.81
   H+ + L-Threonine phosphate → CO2 + (R)-1-Aminopropan-2-yl phosphate  (cytosol)
   Genes: peg.624

2. Nicotinate-nucleotide:dimethylbenzimidazole (rxn02897), EC 2.4.2.21
   Nicotinate ribonucleotide + Dimethylbenzimidazole ⇌ H+ + Niacin + alpha-Ribazole 5'-phosphate  (cytosol)
   Genes: peg.1941

3. alpha-ribazole 5-phosphate phosphatase (rxn03150), EC 3.1.3.73
   H2O + alpha-Ribazole 5'-phosphate → Phosphate + H+ + alpha-Ribazole  (cytosol)
   Genes: peg.623

4. Adenosylcobalamin 5'-phosphate synthase (rxn03538), EC 2.7.8.26
   alpha-Ribazole + Adenosylcobinamide-GDP ⇌ GMP + Calomide  (cytosol)
   Genes: peg.1942

5. ATP:cob(I)yrinic acid-a,c-diamide Cobeta-adenosyltransferase (rxn03535), EC 2.5.1.17
   ATP + Cob(I)yrinate diamide ⇌ Triphosphate + Adenosyl cobyrinate diamide  (cytosol)
   Genes: peg.1664 or peg.1975

6. adenosylcobyric acid synthase (glutamine-hydrolysing) (rxn03540), EC 6.3.5.10
   4 H2O + 4 ATP + 4 L-Glutamine + Adenosyl cobyrinate diamide ⇌ 4 ADP + 4 Phosphate + 4 L-Glutamate + 4 H+ + Adenosylcobyric acid  (cytosol)
   Genes: peg.1944

7. Adenosyl cobinamide phosphate guanyltransferase (rxn03537), EC 2.7.7.62
   GTP + H+ + Adenosyl cobinamide phosphate ⇌ PPi + Adenosylcobinamide-GDP  (cytosol)
   Genes: peg.1943